# Ribosome - Salmonella enterica subsp. arizonae
KEGG pathway ses03010
Organism: Salmonella enterica subsp. arizonae (Prokaryotes > Bacteria > Enterobacteria > Salmonella)
The steps and any description are KEGG's general ones. This genome's genes are matched to them by orthology.
Class: Genetic Information Processing > Translation

## Genes
SARI_00267: small subunit ribosomal RNA [K01977]
SARI_02752: small subunit ribosomal RNA [K01977]
SARI_03479: small subunit ribosomal RNA [K01977]
SARI_03531: small subunit ribosomal RNA [K01977]
SARI_03671: small subunit ribosomal RNA [K01977]
SARI_03760: small subunit ribosomal RNA [K01977]
SARI_04229: small subunit ribosomal RNA [K01977]
SARI_03477: 23S ribosomal RNA [K01980]
SARI_03527: 23S ribosomal RNA [K01980]
SARI_03669: 23S ribosomal RNA [K01980]
SARI_03758: 23S ribosomal RNA [K01980]
SARI_00269: 5S ribosomal RNA [K01985]
SARI_02747: 5S ribosomal RNA [K01985]
SARI_03476: 5S ribosomal RNA [K01985]
SARI_03526: 5S ribosomal RNA [K01985]
SARI_03668: 5S ribosomal RNA [K01985]
SARI_03757: 5S ribosomal RNA [K01985]
SARI_04234: 5S ribosomal RNA [K01985]
SARI_04236: 5S ribosomal RNA [K01985]
SARI_01981: hypothetical protein [K02945]
SARI_02787: hypothetical protein [K02967]
SARI_04195: hypothetical protein [K02982]
SARI_04212: hypothetical protein [K02986]
SARI_04206: hypothetical protein [K02988]
SARI_03242: hypothetical protein [K02990]
SARI_04179: hypothetical protein [K02992]
SARI_04203: hypothetical protein [K02994]
SARI_04280: hypothetical protein [K02996]
SARI_04186: hypothetical protein [K02946]
SARI_04211: hypothetical protein [K02948]
SARI_04202: hypothetical protein [K02954]
SARI_00250: hypothetical protein [K02959]
SARI_04198: hypothetical protein [K02961]
SARI_03239: hypothetical protein [K02963]
SARI_04192: hypothetical protein [K02965]
SARI_02950: hypothetical protein [K02968]
SARI_04420: hypothetical protein [K02970]
SARI_03514: hypothetical protein [K02863]
SARI_04191: hypothetical protein [K02886]
SARI_04187: hypothetical protein [K02906]
SARI_04188: hypothetical protein [K02926]
SARI_04201: hypothetical protein [K02931]
SARI_04204: hypothetical protein [K02933]
SARI_03238: hypothetical protein [K02939]
SARI_03512: hypothetical protein [K02864]
SARI_03515: hypothetical protein [K02867]
SARI_03511: hypothetical protein [K02935]
SARI_04279: hypothetical protein [K02871]
SARI_04199: hypothetical protein [K02874]
SARI_04209: hypothetical protein [K02876]
SARI_04196: hypothetical protein [K02878]
SARI_04214: hypothetical protein [K02879]
SARI_04205: hypothetical protein [K02881]
SARI_00253: hypothetical protein [K02884]
SARI_01633: hypothetical protein [K02887]
SARI_04194: hypothetical protein [K02890]
SARI_04190: hypothetical protein [K02892]
SARI_04200: hypothetical protein [K02895]
SARI_00663: hypothetical protein [K02897]
SARI_04321: hypothetical protein [K02899]
SARI_04197: hypothetical protein [K02904]
SARI_04207: hypothetical protein [K02907]
SARI_02464: hypothetical protein [K02909]
SARI_03560: hypothetical protein [K02909]
SARI_01807: hypothetical protein [K02911]
SARI_03913: hypothetical protein [K02913]
SARI_03806: hypothetical protein [K02914]
SARI_01635: hypothetical protein [K02916]
